Peptidoglycan biosynthesis in Loigolactobacillus backii
Subsystem of Lactobacillus backii strain TMW 1.1991 (Tjmoutinho/Lactobacillus), a genome-scale metabolic model of Loigolactobacillus backii. It holds 7 reactions and 5 genes.
The model file names no subsystems; reactions are grouped by the subsystem or pathway that their identifiers have in BiGG, VMH, KEGG or MetaCyc, so a group may be only a fragment of its pathway.

1. UDP-N-acetylmuramoyl-L-alanyl-D-glutamate:L-lysine gamma-ligase (ADP-forming) (rxn02009_c), EC 6.3.2.7
   ATP + L-Lysine + UDP-N-acetylmuramoyl-L-alanyl-D-glutamate <=> ADP + Phosphate + H+ + UDP-N-acetylmuramoyl-L-alanyl-D-glutamyl-L-lysine  (cytosol)
   Genes: 375175_._21_._peg_._629

2. Undecaprenyl-diphosphate phosphohydrolase (rxn03901_c), EC 3.6.1.27
   H2O + Bactoprenyl diphosphate => Phosphate + 2 H+ + Undecaprenylphosphate  (cytosol)
   Genes: 375175_._21_._peg_._2084

3. UDPMurAc(oyl-L-Ala-D-gamma-Glu-L-Lys-D-Ala-D-Ala):undecaprenyl-phosphate phospho-N-acetylmuramoyl-pentapeptide-transferase (rxn03903_c), EC 2.7.8.13
   Undecaprenylphosphate + UDPMurAc(oyl-L-Ala-D-gamma-Glu-L-Lys-D-Ala-D-Ala) <=> UMP + MurAc(oyl-L-Ala-D-gamma-Glu-L-Lys-D-Ala-D-Ala)-diphospho- undecaprenol  (cytosol)
   Genes: 375175_._21_._peg_._1109

4. UDP-N-acetylmuramoyl-L-alanyl-gamma-D-glutamyl-meso-2,6-diaminopimeloyl-D-alanyl-D-alanine:undecaprenyl-phosphate phospho-N-acetylmuramoyl-pentapeptide-transferase (rxn03904_c), EC 2.7.8.13
   Undecaprenylphosphate + UDP-N-acetylmuramoyl-L-alanyl-D-glutamyl-6-carboxy-L-lysyl-D-alanyl- D-alanine <=> UMP + Undecaprenyl-diphospho-N-acetylmuramoyl-L-alanyl-D-glutamyl-meso-2-6-diaminopimeloyl-D-alanyl-D-alanine  (cytosol)
   Genes: 375175_._21_._peg_._1109

5. UDP-N-acetyl-D-glucosamine:undecaprenyl-diphospho-N-acetylmuramoyl-L-alanyl-gamma-D-glutamyl-meso-2,6-diaminopimeloyl-D-alanyl-D-alanine 4-beta-N-acetylglucosaminlytransferase (rxn03408_c), EC 2.4.1.227
   UDP-N-acetylglucosamine + Undecaprenyl-diphospho-N-acetylmuramoyl-L-alanyl-D-glutamyl-meso-2-6-diaminopimeloyl-D-alanyl-D-alanine <=> UDP + Undecaprenyl-diphospho-N-acetylmuramoyl--N-acetylglucosamine-L-ala-D-glu-meso-2-6-diaminopimeloyl-D-ala-D-ala  (cytosol)
   Genes: 375175_._21_._peg_._1107

6. UDP-N-acetyl-D-glucosamine:N-acetyl-alpha-D-muramyl(oyl-L-Ala-gamma-D-Glu-L-Lys-D-Ala-D-Ala)-diphosphoundecaprenol 4-beta-N-acetylglucosaminlytransferase (rxn03933_c), EC 2.4.1.227
   UDP-N-acetylglucosamine + MurAc(oyl-L-Ala-D-gamma-Glu-L-Lys-D-Ala-D-Ala)-diphospho- undecaprenol <=> UDP + Undecaprenyl-diphospho-N-acetylmuramoyl-(N-acetylglucosamine)-L-alanyl-gamma-D-glutamyl-L-lysyl-D-alanyl-D-alanine  (cytosol)
   Genes: 375175_._21_._peg_._1107

7. Undecaprenyl-diphospho-N-acetylmuramoyl-(N-acetylglucosamine)-L-alanyl-gamma-D-glutamyl-L-lysyl-D-alanyl-D-alanine:ammonia ligase (ADP-forming) (rxn03407_c), EC 6.3.5.-
   ATP + NH3 + Undecaprenyl-diphospho-N-acetylmuramoyl-(N-acetylglucosamine)-L-alanyl-gamma-D-glutamyl-L-lysyl-D-alanyl-D-alanine => ADP + Phosphate + H+ + Undecaprenyl-diphospho-N-acetylmuramoyl-(N-acetylglucosamine)-L-alanyl-D-isoglutaminyl-L-lysyl-D-alanyl-D-alanine  (cytosol)
   Genes: 375175_._21_._peg_._638